Transport [c, v] in Saccharomyces cerevisiae S288C
Subsystem of The Consensus Genome-Scale Metabolic Model of Yeast (hongzhonglu/digital_cell_course), a genome-scale metabolic model of Saccharomyces cerevisiae S288C. It holds 32 reactions and 9 genes.

1. reduced glutathione via ABC system
   ATP [cytoplasm] + glutathione [cytoplasm] + H2O [cytoplasm] → ADP [cytoplasm] + glutathione [vacuole] + H+ [cytoplasm] + phosphate [cytoplasm]
   Genes: YCF1 [YDR135C]
   Evidence: PMID 9729482

2. glutathione transport
   glutathione [cytoplasm] ⇌ glutathione [vacuole]
   Genes: YCF1 [YDR135C] or BPT1 [YLL015W]
   Evidence: PMID 10790694

3. glycogen vacuolar 'transport' via autophagy
   glycogen [cytoplasm] → glycogen [vacuole]
   Evidence: PMID 11486014

4. L-aspartate transport
   H+ [vacuole] + L-aspartate [vacuole] → H+ [cytoplasm] + L-aspartate [cytoplasm]
   Genes: AVT6 [YER119C]
   Evidence: PMID 11274162

5. L-glutamate transport
   H+ [vacuole] + L-glutamate [vacuole] → H+ [cytoplasm] + L-glutamate [cytoplasm]
   Genes: AVT6 [YER119C]
   Evidence: PMID 11274162

6. putrescine transport
   H+ [vacuole] + putrescine [cytoplasm] ⇌ H+ [cytoplasm] + putrescine [vacuole]
   Genes: TPO1 [YLL028W] or TPO4 [YOR273C]
   Evidence: PMID 11171066

7. spermidine transport
   H+ [vacuole] + spermidine [cytoplasm] ⇌ H+ [cytoplasm] + spermidine [vacuole]
   Genes: TPO1 [YLL028W] or TPO4 [YOR273C]
   Evidence: PMID 11171066

8. spermine transport
   H+ [vacuole] + spermine [cytoplasm] ⇌ H+ [cytoplasm] + spermine [vacuole]
   Genes: TPO2 [YGR138C] or TPO1 [YLL028W] or TPO4 [YOR273C] or TPO3 [YPR156C]
   Evidence: PMID 11171066

9. H+ diffusion
   H+ [cytoplasm] ⇌ H+ [vacuole]

10. phosphate transport
   phosphate [cytoplasm] ⇌ phosphate [vacuole]
   Genes: PHO91 [YNR013C]

11. trehalose vacuolar transport
   trehalose [cytoplasm] ⇌ trehalose [vacuole]

12. water diffusion
   H2O [cytoplasm] ⇌ H2O [vacuole]

13. Calcium-transporting ATPase 2 (EC 3.6.3.8) (Vacuolar Ca(2+)-ATPase)
   H2O [vacuole] + Ca(2+) [cytoplasm] + ATP [vacuole] → H+ [vacuole] + phosphate [vacuole] + Ca(2+) [vacuole] + ADP [vacuole]
   Genes: PMC1 [YGL006W]
   Note: added after new annotation (PR #142)

14. L-alanyl-L-glutamate transport in via proton symport
   H+ [cytoplasm] + Ala-Glu [cytoplasm] ⇌ H+ [vacuole] + Ala-Glu [vacuole]
   Note: added after the Biolog update (PR #149); rhea:35131;Ala-Glu_N Source

15. Ala-Thr transport via proton symport
   H+ [cytoplasm] + Ala-Thr [cytoplasm] ⇌ H+ [vacuole] + Ala-Thr [vacuole]
   Note: added after the Biolog update (PR #149); Ala-Thr_N Source

16. Gly-Met transport via proton symport
   H+ [cytoplasm] + Gly-Met [cytoplasm] ⇌ H+ [vacuole] + Gly-Met [vacuole]
   Note: added after the Biolog update (PR #149); seed:rxn12552;Gly-Met_N Source

17. Gly-Gln transport via proton symport
   H+ [cytoplasm] + Gly-Gln [cytoplasm] ⇌ H+ [vacuole] + Gly-Gln [vacuole]
   Note: added after the Biolog update (PR #149); seed:rxn12555;Gly-Gln_N Source

18. Ala-Gln transport via proton symport
   H+ [cytoplasm] + Ala-Gln [cytoplasm] ⇌ H+ [vacuole] + Ala-Gln [vacuole]
   Note: added after the Biolog update (PR #149); seed:rxn12568;Ala-Gln_N Source

19. Ala-His transport via proton symport
   H+ [cytoplasm] + Ala-His [cytoplasm] ⇌ H+ [vacuole] + Ala-His [vacuole]
   Note: added after the Biolog update (PR #149); seed:rxn12594;Ala-His_N Source

20. ala-L-asp-L transport via proton symport
   H+ [cytoplasm] + Ala-Asp [cytoplasm] ⇌ H+ [vacuole] + Ala-Asp [vacuole]
   Note: added after the Biolog update (PR #149); seed:rxn12628;Ala-Asp_N Source

21. Gly-Glu transport via proton symport (cytosol to vacuole)
   H+ [cytoplasm] + Gly-Glu [cytoplasm] ⇌ H+ [vacuole] + Gly-Glu [vacuole]
   Note: added after the Biolog update (PR #149); Gly-Glu_N Source

22. L-methionine transport, vacuoluar
   L-methionine [cytoplasm] ⇌ L-methionine [vacuole]
   Note: added after the Biolog update (PR #149); L-methionine_N Source

23. L-threonine transport, vacuoluar
   L-threonine [cytoplasm] ⇌ L-threonine [vacuole]
   Note: added after the Biolog update (PR #149); L-threonine_N Source

24. Met-Ala transport via proton symport (cytosol to vacuole)
   H+ [cytoplasm] + Met-Ala [cytoplasm] ⇌ H+ [vacuole] + Met-Ala [vacuole]
   Note: added after the Biolog update (PR #149); Met-Ala_N Source

25. Ala-Leu transport via proton symport (cytosol to vacuole)
   H+ [cytoplasm] + Ala-Leu [cytoplasm] ⇌ H+ [vacuole] + Ala-Leu [vacuole]
   Note: added after the Biolog update (PR #149); Ala-Leu_N Source

26. L-alanylglycine transport via proton antiport
   H+ [cytoplasm] + Ala-Gly [cytoplasm] ⇌ H+ [vacuole] + Ala-Gly [vacuole]
   Note: added after the Biolog update (PR #149); seed:rxn12625;Ala-Gly_N Source

27. Gly-Asn transport via proton symport
   H+ [cytoplasm] + Gly-Asn [cytoplasm] ⇌ H+ [vacuole] + Gly-Asn [vacuole]
   Note: added after the Biolog update (PR #149); Gly-Asn_N Source

28. L-alanine transport in via proton symport
   H+ [cytoplasm] + L-alanine [cytoplasm] ⇌ H+ [vacuole] + L-alanine [vacuole]
   Note: added after the Biolog update (PR #149); rhea:29443;L-alanine_N Source

29. Glycine transport (vacuole)
   H+ [cytoplasm] + L-glycine [cytoplasm] ⇌ H+ [vacuole] + L-glycine [vacuole]
   Note: added after the Biolog update (PR #149); rhea:28899;L-glycine_N Source

30. ATP transport, EC 2.7.4.6
   ATP [cytoplasm] + ADP [vacuole] ⇌ ADP [cytoplasm] + ATP [vacuole]
   Note: added after Gapfilling (PR #185); rhea:34999; unknown transporter

31. D-mannose 6-phosphate transport
   D-mannose 6-phosphate [cytoplasm] ⇌ D-mannose 6-phosphate [vacuole]
   Note: added after Gapfilling (PR #185); seed:rxn08880; unknown transporter

32. polyphosphate transport, v-c
   H+ [vacuole] + polyphosphate [vacuole] ⇌ H+ [cytoplasm] + polyphosphate [cytoplasm]
   Note: Volatile esters and polyphosphate curation (PR #337)

Genes: YCF1, BPT1, AVT6, TPO1, TPO4, TPO2, TPO3, PHO91, PMC1